One subsystem of KBase model GCF_000092125.1, a genome-scale metabolic model of Allomeiothermus silvanus DSM 9946: 3 reactions and 1 gene.
The model file names no subsystems; reactions are grouped by the subsystem or pathway that their identifiers have in BiGG, VMH, KEGG or MetaCyc, so a group may be only a fragment of its pathway.

reaction | equation | compartment | EC | gene rule | PMID
Geranylgeranyl-diphosphate:geranylgeranyl-diphosphate geranylgeranyltransferase | 2 Geranylgeranyl diphosphate → PPi + H+ + Prephytoene diphosphate | cytosol | 2.5.1.32, 2.5.1.99 | MESIL_RS07470 | -
prephytoene diphosphate:geranylgeranyl-diphosphate geranylgeranyltransferase | Prephytoene diphosphate → PPi + H+ + 15-cis-Phytoene | cytosol | 2.5.1.32 | MESIL_RS07470 | -
prephytoene diphosphate:geranylgeranyl-diphosphate geranylgeranyltransferase | Prephytoene diphosphate → PPi + H+ + Phytoene | cytosol | 2.5.1.32 | MESIL_RS07470 | -

Subsystem: Carotenoid biosynthesis